One subsystem of EMBL GEMs Coprococcus comes ATCC 27758, a genome-scale metabolic model of Coprococcus comes ATCC 27758: 3 reactions.
The model file names no subsystems; reactions are grouped by the subsystem or pathway that their identifiers have in BiGG, VMH, KEGG or MetaCyc, so a group may be only a fragment of its pathway.

- 3-Oxoadipate [extracellular space] <=> 3-Oxoadipate [periplasm]. 3OXOADPt LPAREN ex RPAREN, no gene assigned.
- Fe-enterobactin [extracellular space] + H+ [periplasm] => H+ [cytosol] + Fe-enterobactin [periplasm]. Fe-enterobactin transport via ton system (extracellular), no gene assigned.
- H+ [periplasm] + Salmochelin-S4-Fe-III [extracellular space] => H+ [cytosol] + Salmochelin-S4-Fe-III [periplasm]. Salmochelin S4 Fe III transport via ton system extracellular, no gene assigned.

Subsystem: Transport, Outer Membrane